1163741.3 (emmamglass/PATHGENN): Folate biosynthesis
Organism: Helicobacter pylori Shi169
19 reactions and 15 genes.
The model file names no subsystems; reactions are grouped by the subsystem or pathway that their identifiers have in BiGG, VMH, KEGG or MetaCyc, so a group may be only a fragment of its pathway.
Identifiers like hhq:HPSH169_06925 are KEGG genes, often of other species, which seem to stand in for this genome's matching genes.

reaction | equation | compartment | EC | gene rule | PMID
rxn07436_c: 7-Aminomethyl-7-Carbaguanine:Nadp+ Oxidoreductase | Base Q + 2 NADP ⇌ 7-Cyano-7-deazaguanine + 2 NADPH + 3 H+ | cytosol | 1.7.1.13 | hhq:HPSH169_06925 | -
rxn30368_c: Dihydroneopterin Aldolase | Dihydroneopterin ⇌ Glycolaldehyde + 6-hydroxymethyl dihydropterin | cytosol | 4.1.2.25 | hhq:HPSH169_07440 | -
rxn30396_c: 2-amino-4-hydroxy-6-hydroxymethyldihydropteridine diphosphokinase | ATP + 6-hydroxymethyl dihydropterin ⇌ 2-Amino-4-hydroxy-6-hydroxymethyl-7-8-dihydropteridinediphosphate + AMP + 2 H+ | cytosol | 2.7.6.3 | hhq:HPSH169_02245 | -
rxn30380_c: (2-amino-4-hydroxy-7,8-dihydropteridin-6-yl)methyl-diphosphate:4-aminobenzoate 2-amino-4-hydroxydihydropteridine-6-methenyltransferase | ABEE + 2-Amino-4-hydroxy-6-hydroxymethyl-7-8-dihydropteridinediphosphate → PPi + Dihydropteroate | cytosol | 2.5.1.15 | hhq:HPSH169_06120 | -
rxn19488_c: 7,8-dihydrofolate synthetase | Dihydropteroate + ATP + L-Glutamate → Dihydrofolate + ADP + Phosphate + H+ | cytosol | 6.3.2.12, 6.3.2.17 | hhq:HPSH169_07750 | -
rxn30369_c: 2-Amino-4-hydroxy-6-hydroxymethyl-7,8-dihydropteridine:4- | ABEE + 6-hydroxymethyl dihydropterin ⇌ H2O + Dihydropteroate | cytosol | 2.5.1.15 | hhq:HPSH169_06120 | -
rxn00302_c: Gtp 8,9-Hydrolase | H2O + GTP → Formamidopyrimidine nucleoside triphosphate + H+ | cytosol | 3.5.4.16 | wsu:WS2117 or hhq:HPSH169_04710 or hhq:HPSH169_04880 | -
rxn03419_c: Formamidopyrimidine Nucleoside Triphosphate Amidohydrolase | H2O + Formamidopyrimidine nucleoside triphosphate ⇌ 2,5-Diaminopyrimidine nucleoside triphosphate + Formate + H+ | cytosol | 3.5.4.16 | wsu:WS2117 or hhq:HPSH169_04710 or hhq:HPSH169_04880 | -
rxn03421_c: 2,5-Diaminopyrimidine Nucleoside Triphosphate Mutase | 2,5-Diaminopyrimidine nucleoside triphosphate ⇌ 2,5-Diamino-6-(5'-triphosphoryl-3',4'-trihydroxy-2'-oxopentyl)- amino-4-oxopyrimidine | cytosol | 3.5.4.16 | wsu:WS2117 or hhq:HPSH169_04710 or hhq:HPSH169_04880 | -
rxn03174_c: 2-Amino-4-Hydroxy-6-(Erythro-1,2,3-Trihydroxypropyl) Dihydropteridine Triphosphate Hydrolase | 2,5-Diamino-6-(5'-triphosphoryl-3',4'-trihydroxy-2'-oxopentyl)- amino-4-oxopyrimidine → 7,8-Dihydroneopterin 3'-triphosphate + H2O | cytosol | 3.5.4.16 | wsu:WS2117 or hhq:HPSH169_04710 or hhq:HPSH169_04880 | -
rxn02986_c: 2-Amino-4-Hydroxy-6-(Erythro-1,2,3-Trihydroxypropyl) Dihydropteridine Triphosphate Lyase | 7,8-Dihydroneopterin 3'-triphosphate ⇌ Triphosphate + 6-Pyruvoyltetrahydropterin | cytosol | 4.2.3.12 | hhq:HPSH169_04730 or hpye:HPOKI154_00385 | -
rxn16806_c: 7,8-Dihydroneopterin 3'-Triphosphate Acetaldehyde-Lyase (6-Carboxy-5,6,7,8-Tetrahydropterin And Triphosphate-Forming) | H2O + 7,8-Dihydroneopterin 3'-triphosphate ⇌ 2-amino-4-oxo-3,4,5,6,7,8-hexahydropteridine-6-carboxylate + H+ + Acetaldehyde + Triphosphate | cytosol | 4.1.2.50 | hhq:HPSH169_04730 or hpye:HPOKI154_00385 | -
rxn03173_c: Dihydroneopterin triphosphate pyrophosphatase | H2O + 7,8-Dihydroneopterin 3'-triphosphate → Dihydroneopterin phosphate + PPi + H+ | cytosol | 3.6.1.-, 3.6.1.67 | rev:HUE57_15185 | -
rxn20499_c: Aminodeoxychorismate Synthase | L-Glutamine + Chorismate ⇌ ADC + L-Glutamate | cytosol | 2.6.1.85 | hhq:HPSH169_01650 | -
rxn30129_c: Folylpolyglutamate synthase | ATP + L-Glutamate + Tetrahydrofolate ⇌ THF-L-glutamate + ADP + Phosphate + H+ | cytosol | 6.3.2.17 | hhq:HPSH169_07750 | -
rxn15454_c: Tetrahydrofolyl-[Glu](n):L-glutamate gamma-ligase (ADP-forming) | ATP + L-Glutamate ⇌ ADP + Phosphate + THF-L-glutamate | cytosol | 6.3.2.17 | hhq:HPSH169_07750 | -
rxn19071_c: Aminodeoxychorismate Lyase | ADC → ABEE + Pyruvate + H+ | cytosol | 4.1.3.38 | hhq:HPSH169_01650 | -
rxn24829_c: Molybdenum Cofactor Biosynthesis Protein 1 | H2O + GTP → 8-amino-2,12,12-trihydroxy-4,4a,5a,6,9,10,11,11a,12,12a-decahydro-[1,3,2]dioxaphosphinino[4',5':5,6]pyrano[3,2-g]pteridine 2-oxide + PPi + H+ | cytosol | 4.1.99.18 | tpe:Tpen_0597 or hhq:HPSH169_03940 | -
rxn16824_c: 7-carboxy-7-carbaguanine:ammonia ligase (ADP-forming) | 2-amino-4-oxo-4,7-dihydro-3H-pyrrolo[2,3-d]pyrimidine-5-carboxylate + ATP + NH3 → H2O + ADP + Phosphate + H+ + 7-Cyano-7-deazaguanine | cytosol | 6.3.4.20 | hhq:HPSH169_03285 | -